One subsystem of Path2Models BMID000000142159, a genome-scale metabolic model of Listeria monocytogenes SLCC2479: 13 reactions and 10 genes.
The model assigns no subsystems; reactions are grouped by the KEGG pathway of their KEGG reaction, so a group may be only a fragment of its pathway. Arrows are two-way because the pipeline did not curate directions.

1. UDP-N-acetylmuramoyl-L-alanyl-D-glutamyl-meso-2,6-diaminoheptanedioate:D-alanyl-D-alanine ligase(ADP-forming), EC 6.3.2.10, 6.3.2.15
   H(+) + UDP-N-acetylmuramoyl-L-alanyl-D-glutamyl-6-carboxy-L-lysyl-D-alanyl-D-alanine + ADP + phosphate ⇌ UDP-N-acetylmuramoyl-L-alanyl-D-gamma-glutamyl-meso-2,6-diaminoheptanedioate(4-) + ATP + D-alanyl-D-alanine  (intracellular)
   Genes: LMOSLCC2479_0865

2. D-alanine:D-alanine ligase (ADP-forming), EC 6.3.2.4
   H(+) + D-alanyl-D-alanine + ADP + phosphate ⇌ 2 D-alanine zwitterion + ATP  (intracellular)
   Genes: LMOSLCC2479_0864

3. UDP-N-acetylmuramoyl-L-alanyl-D-glutamyl-L-lysine:alanyl-D-alanine ligase (ADP-forming), EC 6.3.2.10
   H(+) + ADP + UDP-N-acetyl-alpha-D-muramoyl-L-alanyl-gamma-D-glutamyl-L-lysyl-D-alanyl-D-alanine + phosphate ⇌ ATP + D-alanyl-D-alanine + UDP-N-acetylmuramoyl-L-alanyl-D-gamma-glutamyl-L-lysine(3-)  (intracellular)
   Genes: LMOSLCC2479_0865

4. UDP-N-acetylmuramoyl-L-alanyl-D-glutamate:(L)-meso-2,6-diaminoheptanedioate gamma-ligase (ADP-forming), EC 6.3.2.13
   H(+) + UDP-N-acetylmuramoyl-L-alanyl-D-gamma-glutamyl-meso-2,6-diaminoheptanedioate(4-) + ADP + phosphate ⇌ ATP + meso-2,6-diaminopimelic acid dizwitterion + UDP-N-acetylmuramoyl-L-alanyl-D-glutamate(4-)  (intracellular)
   Genes: LMOSLCC2479_2102

5. UDP-N-acetylmuramoyl-L-alanine:D-glutamate ligase(ADP-forming), EC 6.3.2.9
   H(+) + ADP + phosphate + UDP-N-acetylmuramoyl-L-alanyl-D-glutamate(4-) ⇌ UDP-N-acetylmuramoyl-L-alaninate(3-) + ATP + D-glutamate  (intracellular)
   Genes: LMOSLCC2479_2100

6. UDP-N-acetylmuramate:L-alanine ligase (ADP-forming), EC 6.3.2.8
   H(+) + UDP-N-acetylmuramoyl-L-alaninate(3-) + ADP + phosphate ⇌ ATP + L-alanine zwitterion + UDP-N-acetyl-alpha-D-muramate  (intracellular)
   Genes: LMOSLCC2479_1668

7. UDP-N-acetylmuramate:NADP+ oxidoreductase, EC 1.1.1.158
   H(+) + NADH(2-) + UDP-N-acetyl-3-O-(1-carboxylatovinyl)-alpha-D-glucosamine ⇌ UDP-N-acetyl-alpha-D-muramate + NAD(+)  (intracellular)
   Genes: LMOSLCC2479_1480

8. UDP-N-acetylmuramate:NADP+ oxidoreductase, EC 1.1.1.158
   H(+) + UDP-N-acetyl-3-O-(1-carboxylatovinyl)-alpha-D-glucosamine + NADPH ⇌ NADP(+) + UDP-N-acetyl-alpha-D-muramate  (intracellular)
   Genes: LMOSLCC2479_1480

9. UDP-N-acetyl-D-glucosamine:N-acetyl-alpha-D-muramyl(oyl-L-Ala-gamma-D-Glu-L-Lys-D-Ala-D-Ala)-diphosphoundecaprenol 4-beta-N-acetylglucosaminlytransferase, EC 2.4.1.227
   H(+) + undecaprenyldiphosphonato-N-acetyl-(N-acetylglucosaminyl)muramoyl-L-alanyl-gamma-D-glutamyl-L-lysyl-D-alanyl-D-alanine + UDP ⇌ undecaprenyldiphosphonato-N-acetylmuramoyl-L-alanyl-D-gamma-glutamyl-L-lysyl-D-alanyl-D-alanine + UDP-N-acetyl-alpha-D-glucosamine(2-)  (intracellular)
   Genes: LMOSLCC2479_2099

10. UDPMurAc(oyl-L-Ala-D-gamma-Glu-L-Lys-D-Ala-D-Ala):undecaprenyl-phosphate phospho-N-acetylmuramoyl-pentapeptide-transferase, EC 2.7.8.13
   undecaprenyldiphosphonato-N-acetylmuramoyl-L-alanyl-D-gamma-glutamyl-L-lysyl-D-alanyl-D-alanine + UMP(2-) ⇌ UDP-N-acetyl-alpha-D-muramoyl-L-alanyl-gamma-D-glutamyl-L-lysyl-D-alanyl-D-alanine + ditrans,octacis-undecaprenyl phosphate  (intracellular)
   Genes: LMOSLCC2479_2101

11. UDP-N-acetylmuramoyl-L-alanyl-gamma-D-glutamyl-meso-2,6-diaminopimeloyl-D-alanyl-D-alanine:undecaprenyl-phosphate phospho-N-acetylmuramoyl-pentapeptide-transferase, EC 2.7.8.13
   UDP-N-acetylmuramoyl-L-alanyl-D-glutamyl-6-carboxy-L-lysyl-D-alanyl-D-alanine + ditrans,octacis-undecaprenyl phosphate ⇌ N-acetylmuramoyl-L-alanyl-D-glutamyl-meso-2,6-diaminopimelyl-D-alanyl-D-alanine-diphosphoundecaprenol + UMP(2-)  (intracellular)
   Genes: LMOSLCC2479_2101

12. UDP-N-acetyl-D-glucosamine:undecaprenyl-diphospho-N-acetylmuramoyl-L-alanyl-gamma-D-glutamyl-meso-2,6-diaminopimeloyl-D-alanyl-D-alanine 4-beta-N-acetylglucosaminlytransferase, EC 2.4.1.227
   H(+) + N-acetylmuramoyl-L-alanyl-D-glutamyl-meso-2,6-diaminopimelyl-D-alanyl-D-alanine-diphosphoundecaprenyl-N-acetylglucosamine + UDP ⇌ N-acetylmuramoyl-L-alanyl-D-glutamyl-meso-2,6-diaminopimelyl-D-alanyl-D-alanine-diphosphoundecaprenol + UDP-N-acetyl-alpha-D-glucosamine(2-)  (intracellular)
   Genes: LMOSLCC2479_2099

13. Phosphoenolpyruvate:UDP-N-acetyl-D-glucosamine 1-carboxyvinyl-transferase, EC 2.5.1.7
   UDP-N-acetyl-alpha-D-glucosamine(2-) + phosphoenolpyruvate ⇌ UDP-N-acetyl-3-O-(1-carboxylatovinyl)-alpha-D-glucosamine + phosphate  (intracellular)
   Genes: LMOSLCC2479_2589 or LMOSLCC2479_2615

Genes: LMOSLCC2479_0865, LMOSLCC2479_2102, LMOSLCC2479_1668, LMOSLCC2479_2100, LMOSLCC2479_0864, LMOSLCC2479_2589, LMOSLCC2479_2615, LMOSLCC2479_1480, LMOSLCC2479_2099, LMOSLCC2479_2101

Subsystem: Peptidoglycan biosynthesis